Cardiolipin Biosynthesis CL(8:0/10:0/18:0/21:0) (SMP0226341)

Organism: Homo sapiens
Category: Metabolite Pathway / Metabolic

Description:
Cardiolipin (CL) is an important component of the inner mitochondrial membrane where it constitutes about 20% of the total lipid composition. It is essential for the optimal function of numerous enzymes that are involved in mitochondrial energy metabolism (Wikipedia). Cardiolipin biosynthesis occurs mainly in the mitochondria, but there also exists an alternative synthesis route for CDP-diacylglycerol that takes place in the endoplasmic reticulum. This second route may supplement this pathway. All membrane-localized enzymes are coloured dark green in the image. First, dihydroxyacetone phosphate (or glycerone phosphate) from glycolysis is used by the cytosolic enzyme glycerol-3-phosphate dehydrogenase [NAD(+)] to synthesize sn-glycerol 3-phosphate. Second, the mitochondrial outer membrane enzyme glycerol-3-phosphate acyltransferase esterifies an acyl-group to the sn-1 position of sn-glycerol 3-phosphate to form 1-acyl-sn-glycerol 3-phosphate (lysophosphatidic acid or LPA). Third, the enzyme 1-acyl-sn-glycerol-3-phosphate acyltransferase converts LPA into phosphatidic acid (PA or 1,2-diacyl-sn-glycerol 3-phosphate) by esterifying an acyl-group to the sn-2 position of the glycerol backbone. PA is then transferred to the inner mitochondrial membrane to continue cardiolipin synthesis. Fourth, magnesium-dependent phosphatidate cytidylyltransferase catalyzes the conversion of PA into CDP-diacylglycerol. Fifth, CDP-diacylglycerol--glycerol-3-phosphate 3-phosphatidyltransferase synthesizes phosphatidylglycerophosphate (PGP). Sixth, phosphatidylglycerophosphatase and protein-tyrosine phosphatase dephosphorylates PGP to form phosphatidylglycerol (PG). Last, cardiolipin synthase catalyzes the synthesis of cardiolipin by transferring a phosphatidyl group from a second CDP-diacylglycerol to PG. It requires a divalent metal cation cofactor.

References:
PMID 16678169, PMID 21173190, PMID 22409430, PMID 16460752, PMID 24549054, PMID 7772607, PMID 14702039, PMID 17974005